Organism: Saccharomyces cerevisiae S288C
Source: YMDB

Reactions of these enzymes among the pathway's metabolites
1. PA(15:1(9Z)/15:1(11Z)) + Hydrogen Ion + Cytidine triphosphate => Pyrophosphate + CDP-DG(15:1(9Z)/15:1(11Z)); enzyme: Phosphatidate cytidylyltransferase (CDS1), Phosphatidate cytidylyltransferase, mitochondrial (TAM41)
2. CDP-DG(15:1(9Z)/15:1(11Z)) + Glycerol 3-phosphate => PGP(15:1(9Z)/15:1(11Z)) + Hydrogen Ion + Cytidine monophosphate; enzyme: CDP-diacylglycerol--glycerol-3-phosphate 3-phosphatidyltransferase (PGS1)
3. PGP(15:1(9Z)/15:1(11Z)) + Water => Phosphate + PG(15:1(9Z)/15:1(11Z)); enzyme: Phosphatidylglycerophosphatase GEP4, mitochondrial (GEP4)
4. PG(15:1(9Z)/15:1(11Z)) + CDP-DG(16:0/16:0) => Cytidine monophosphate + Hydrogen Ion + CL(15:1(9Z)/15:1(11Z)/16:1(9Z)/22:1(11Z)); enzyme: Cardiolipin synthase (CRD1)
5. CL(15:1(9Z)/15:1(11Z)/16:1(9Z)/22:1(11Z)) => 1-MLCL(0:0/16:0/16:0/16:0); enzyme: Cld1p (N1P9W4)
6. 2-MLCL(16:0/16:0/16:0/0:0) => CL(15:1(9Z)/15:1(11Z)/16:1(9Z)/22:1(11Z)); enzyme: Taz1p (N1NWI7)

Proteins
Probable 1-acyl-sn-glycerol-3-phosphate acyltransferase (SLC1, YDL052C, P33333); Glycerol-3-phosphate O-acyltransferase 1 (GPT1, YBL011W, P32784); Glycerol-3-phosphate O-acyltransferase 2 (GPT2, YKR067W, P36148); Lysophospholipid acyltransferase (ALE1, YOR175C, Q08548); CDP-diacylglycerol--glycerol-3-phosphate 3-phosphatidyltransferase (PGS1, YCL004W, P25578); Phosphatidate cytidylyltransferase (CDS1, YBR029C, P38221); Cardiolipin synthase (CRD1, YDL142C, Q07560); Lipase 5 (TGL5, YOR081C, Q12043); Lipase 4 (TGL4, YKR089C, P36165); Phosphatidylglycerophosphatase GEP4, mitochondrial (GEP4, YHR100C, P38812); Taz1p (N1NWI7); Cld1p (N1P9W4); Mitochondrial distribution and morphology protein 35 (MDM35, YKL053C-A, O60200); Mitochondrial distribution and morphology protein 10 (MDM10, YAL010C, P18409); Maintenance of mitochondrial morphology protein 1 (MMM1, YLL006W, P41800); Mitochondrial distribution and morphology protein 34 (MDM34, YGL219C, P53083); Phosphatidate cytidylyltransferase, mitochondrial (TAM41, YGR046W, P53230); Protein UPS1, mitochondrial (UPS1, YLR193C, Q05776); Lysophosphatidic acid:oleoyl-CoA acyltransferase 1 (LOA1, YPR139C, Q06508); Mitochondrial distribution and morphology protein 12 (MDM12, YOL009C, Q92328)

Metabolites
Coenzyme A; Glycerol 3-phosphate; Pyrophosphate; LPA(16:0/0:0); Cytidine triphosphate; Palmityl-CoA; Dihydroxyacetone phosphate; Cytidine monophosphate; NADPH; NADP; hexadec-2-enoyl-CoA; palmitoyl-CoA; hydron; water; phosphate; PA(16:0/16:1(9Z)); CL(15:1(9Z)/15:1(11Z)/16:1(9Z)/22:1(11Z)); 1-MLCL(0:0/16:0/16:0/16:0); 2-MLCL(16:0/16:0/16:0/0:0); CDP-DG(15:1(9Z)/15:1(11Z)); CDP-DG(16:0/16:0); PA(15:1(9Z)/15:1(11Z)); PGP(15:1(9Z)/15:1(11Z)); PG(15:1(9Z)/15:1(11Z)); Glycerone phosphate

Pathway: Cardiolipin Biosynthesis CL(15:1(9Z)/15:1(11Z)/16:1(9Z)/22:1(11Z)) (PW012161)